# Cardiolipin Biosynthesis CL(16:0/20:2(11Z,14Z)/20:5(5Z,8Z,11Z,14Z,17Z)/14:0) (SMP0207127)

Organism: Homo sapiens
Category: Metabolite Pathway / Metabolic

## Summary
Cardiolipin (CL) is an important component of the inner mitochondrial membrane where it constitutes about 20% of the total lipid composition. It is essential for the optimal function of numerous enzymes that are involved in mitochondrial energy metabolism (Wikipedia). Cardiolipin biosynthesis occurs mainly in the mitochondria, but there also exists an alternative synthesis route for CDP-diacylglycerol that takes place in the endoplasmic reticulum. This second route may supplement this pathway. All membrane-localized enzymes are coloured dark green in the image. First, dihydroxyacetone phosphate (or glycerone phosphate) from glycolysis is used by the cytosolic enzyme glycerol-3-phosphate dehydrogenase [NAD(+)] to synthesize sn-glycerol 3-phosphate. Second, the mitochondrial outer membrane enzyme glycerol-3-phosphate acyltransferase esterifies an acyl-group to the sn-1 position of sn-glycerol 3-phosphate to form 1-acyl-sn-glycerol 3-phosphate (lysophosphatidic acid or LPA). Third, the enzyme 1-acyl-sn-glycerol-3-phosphate acyltransferase converts LPA into phosphatidic acid (PA or 1,2-diacyl-sn-glycerol 3-phosphate) by esterifying an acyl-group to the sn-2 position of the glycerol backbone. PA is then transferred to the inner mitochondrial membrane to continue cardiolipin synthesis. Fourth, magnesium-dependent phosphatidate cytidylyltransferase catalyzes the conversion of PA into CDP-diacylglycerol. Fifth, CDP-diacylglycerol--glycerol-3-phosphate 3-phosphatidyltransferase synthesizes phosphatidylglycerophosphate (PGP). Sixth, phosphatidylglycerophosphatase and protein-tyrosine phosphatase dephosphorylates PGP to form phosphatidylglycerol (PG). Last, cardiolipin synthase catalyzes the synthesis of cardiolipin by transferring a phosphatidyl group from a second CDP-diacylglycerol to PG. It requires a divalent metal cation cofactor.

## Reactions among these elements
1. Dihydroxyacetone phosphate + NADH => Glycerol 3-phosphate + NAD; catalyst: Glycerol-3-phosphate dehydrogenase [NAD(+)], cytoplasmic (GPD1)
2. LysoPA(16:0/0:0) + Eicosadienoyl-CoA => Coenzyme A + PA(16:0/20:2(11Z,14Z)); catalyst: 1-Acyl-sn-glycerol-3-phosphate acyltransferase epsilon

## Proteins
Glycerol-3-phosphate dehydrogenase [NAD(+)], cytoplasmic (GPD1, P21695); 1-Acyl-sn-glycerol-3-phosphate acyltransferase epsilon (AGPAT5, Q9NUQ2); Phosphatidate cytidylyltransferase 2 (CDS2, O95674); CDP-diacylglycerol--glycerol-3-phosphate 3-phosphatidyltransferase, mitochondrial (PGS1, Q32NB8); Phosphatidylglycerophosphatase and protein-tyrosine phosphatase 1 (PTPMT1, Q8WUK0); Cardiolipin synthase (CRLS1, Q9UJA2); Glycerol-3-phosphate acyltransferase

## Genes in the diagram
GPAM

## Metabolites
Coenzyme A; Cytidine monophosphate; Cytidine triphosphate; Dihydroxyacetone phosphate; Eicosadienoyl-CoA; Glycerol 3-phosphate; Hydrogen Ion; LysoPA(16:0/0:0); NAD; NADH; PA(16:0/20:2(11Z,14Z)); PG(16:0/16:0); Phosphate; Pyrophosphate; Water

## References
PMID 16678169, PMID 21173190, PMID 22409430, PMID 16460752, PMID 24549054, PMID 7772607, PMID 14702039, PMID 17974005